Organism: Bos taurus
Category: Metabolite Pathway / Metabolic
Propagated by homology from SMP0016238

Summary
A triglyceride (TG, triacylglycerol, TAG, or triacylglyceride) is an ester derived from glycerol and three fatty acids. Triglycerides are the main constituents of body fat in humans and other animals, as well as vegetable fat. They are also present in the blood to enable the bidirectional transference of adipose fat and blood glucose from the liver, and are a major component of human skin oils (Wikipedia). De novo biosynthesis of triglycerides is also known as the phosphatidic acid pathway, and it is mainly associated with the liver and adipose tissue. All membrane-localized enzymes are coloured dark green in the image. First, dihydroxyacetone phosphate (or glycerone phosphate) from glycolysis is used by the cytosolic enzyme glycerol-3-phosphate dehydrogenase [NAD(+)] to synthesize sn-glycerol 3-phosphate. Second, the mitochondrial outer membrane enzyme glycerol-3-phosphate acyltransferase esterifies an acyl-group to the sn-1 position of sn-glycerol 3-phosphate to form 1-acyl-sn-glycerol 3-phosphate (lysophosphatidic acid or LPA). The next three steps are localized to the endoplasmic reticulum membrane. The enzyme 1-acyl-sn-glycerol-3-phosphate acyltransferase converts LPA into phosphatidic acid (1,2-diacyl-sn-glycerol 3-phosphate) by esterifying an acyl-group to the sn-2 position of the glycerol backbone. Next, magnesium-dependent phosphatidate phosphatase catalyzes the conversion of phosphatidic acid into diacylglycerol. Last, the enzyme diacylglycerol O-acyltransferase synthesizes triacylglycerol from diacylglycerol and a fatty acyl-CoA.

Steps
1. NADH + Dihydroxyacetone phosphate + Hydrogen Ion => NAD + Glycerol 3-phosphate; enzyme: Glycerol-3-phosphate dehydrogenase [NAD(+)], cytoplasmic (GPD1)
2. Tetradecanoyl-CoA + Glycerol 3-phosphate => Coenzyme A + LPA(14:0/0:0); enzyme: Dihydroxyacetone phosphate acyltransferase (GNPAT)
3. Transport: LPA(14:0/0:0) [Mitochondrial Outer Membrane] => LPA(14:0/0:0) [Endoplasmic Reticulum Membrane]
4. Pentadecanoyl-CoA + LPA(14:0/0:0) => Coenzyme A + PA(14:0/15:0); enzyme: 1-acyl-sn-glycerol-3-phosphate acyltransferase alpha (AGPAT1)
5. Water + PA(14:0/15:0) => DG(14:0/15:0/0:0) + Phosphate; enzyme: Lipin 1 (LPIN1)
6. Arachidonyl-CoA + DG(14:0/15:0/0:0) => Coenzyme A + TG(14:0/15:0/20:4(5Z,8Z,11Z,14Z)); enzyme: Diacylglycerol O-acyltransferase 1 (DGAT1)

Linked pathways
Glycolysis via Dihydroxyacetone phosphate

Proteins
Glycerol-3-phosphate dehydrogenase [NAD(+)], cytoplasmic (GPD1, Q5EA88); Dihydroxyacetone phosphate acyltransferase (GNPAT, A4IF87); Lipin 1 (LPIN1, E1BPE8); Diacylglycerol O-acyltransferase 1 (DGAT1, Q8MK44); 1-acyl-sn-glycerol-3-phosphate acyltransferase alpha (AGPAT1, Q95JH2)

Metabolites
Arachidonyl-CoA; Coenzyme A; DG(14:0/15:0/0:0); Dihydroxyacetone phosphate; Glycerol 3-phosphate; Hydrogen Ion; LPA(14:0/0:0); NAD; NADH; PA(14:0/15:0); Pentadecanoyl-CoA; Phosphate; TG(14:0/15:0/20:4(5Z,8Z,11Z,14Z)); Tetradecanoyl-CoA; Water

References
PMID 8944226, PMID 16305752, PMID 11860120, PMID 19393038, PMID 11827942, PMID 12077321

Pathway: De Novo Triacylglycerol Biosynthesis TG(14:0/15:0/20:4(5Z,8Z,11Z,14Z)) (SMP0072724, PW073740)